FSW8-bin-2 (celawson87/reverseEcology): Valine, leucine and isoleucine degradation
Organism: an organism or community that the file does not name
14 reactions and 5 genes.
The model file names no subsystems; reactions are grouped by the subsystem or pathway that their identifiers have in BiGG, VMH, KEGG or MetaCyc, so a group may be only a fragment of its pathway.

1. 2 methylpropanoyl CoA enzyme N6 dihydrolipoyllysine S 2 methylpropanoyltransferase (rxn01925_c), EC 2.3.1.168
   Dihydrolipoamide + Isobutyryl-CoA ⇌ CoA + S-(2-Methylpropionyl)-dihydrolipoamide  (cytosol)
   Genes: FSW8-bin-2_CDS_2360

2. rxn07431 (rxn07431_c), EC 1.2.4.4
   Lipoamide + 2-Methyl-1-hydroxypropyl-TPP ⇌ TPP + S-(2-Methylpropionyl)-dihydrolipoamide  (cytosol)
   Genes: FSW8-bin-2_CDS_2186 and FSW8-bin-2_CDS_2186

3. rxn07434 (rxn07434_c), EC 1.2.4.4
   TPP + H+ + 3MOP → CO2 + 2-Methyl-1-hydroxybutyl-TPP  (cytosol)
   Genes: FSW8-bin-2_CDS_2186 and FSW8-bin-2_CDS_2186

4. rxn07435 (rxn07435_c), EC 1.2.4.4
   Lipoamide + 2-Methyl-1-hydroxybutyl-TPP ⇌ TPP + S-(2-Methylbutanoyl)-dihydrolipoamide-E  (cytosol)
   Genes: FSW8-bin-2_CDS_2186 and FSW8-bin-2_CDS_2186

5. rxn07433 (rxn07433_c), EC 1.2.4.4
   Lipoamide + 3-Methyl-1-hydroxybutyl-TPP ⇌ TPP + S-(3-Methylbutanoyl)-dihydrolipoamide-E  (cytosol)
   Genes: FSW8-bin-2_CDS_2186 and FSW8-bin-2_CDS_2186

6. rxn07430 (rxn07430_c), EC 1.2.4.4
   TPP + H+ + 3-Methyl-2-oxobutanoate → CO2 + 2-Methyl-1-hydroxypropyl-TPP  (cytosol)
   Genes: FSW8-bin-2_CDS_2186 and FSW8-bin-2_CDS_2186

7. rxn07432 (rxn07432_c), EC 1.2.4.4
   TPP + H+ + 4MOP → CO2 + 3-Methyl-1-hydroxybutyl-TPP  (cytosol)
   Genes: FSW8-bin-2_CDS_2186 and FSW8-bin-2_CDS_2186

8. 3 methylbutanoyl CoA enzyme N6 dihydrolipoyllysine S 3 methylbutanoyltransferase (rxn06586_c), EC 2.3.1.168
   Dihydrolipoamide + Isovaleryl-CoA ⇌ CoA + S-(3-Methylbutanoyl)-dihydrolipoamide-E  (cytosol)
   Genes: FSW8-bin-2_CDS_2360

9. S 2 methylbutanoyl CoA enzyme N6 dihydrolipoyllysine S 2 methylbutanoyltransferase (rxn06335_c), EC 2.3.1.168
   Dihydrolipoamide + 2-Methylbutyryl-CoA ⇌ CoA + S-(2-Methylbutanoyl)-dihydrolipoamide-E  (cytosol)
   Genes: FSW8-bin-2_CDS_2360

10. L-Isoleucine:2-oxoglutarate aminotransferase (rxn01575_c), EC 2.6.1.42
   2-Oxoglutarate + L-Isoleucine ⇌ L-Glutamate + 3MOP  (cytosol)
   Genes: FSW8-bin-2_CDS_1953

11. L-Valine:2-oxoglutarate aminotransferase (rxn00903_c), EC 2.6.1.42, 2.6.1.6
   2-Oxoglutarate + L-Valine ⇌ L-Glutamate + 3-Methyl-2-oxobutanoate  (cytosol)
   Genes: FSW8-bin-2_CDS_1953

12. L-Leucine:2-oxoglutarate aminotransferase (rxn00806_c), EC 2.6.1.42, 2.6.1.6, 2.6.1.67
   2-Oxoglutarate + L-Leucine ⇌ L-Glutamate + 4MOP  (cytosol)
   Genes: FSW8-bin-2_CDS_1953

13. (2S)-alpha-Leucine 2,3-aminomutase (rxn00807_c), EC 5.4.3.7
   L-Leucine ⇌ L-beta-Leucine  (cytosol)
   Genes: FSW8-bin-2_CDS_1770

14. acetyl CoA propanoyl CoA 2 C acetyltransferase (rxn00676_c), EC 2.3.1.16, 2.3.1.9
   Acetyl-CoA + Propionyl-CoA ⇌ CoA + 2-Methylacetoacetyl-CoA  (cytosol)
   Genes: FSW8-bin-2_CDS_1801